One subsystem of Model Exported from COBRA Toolbox (emilpaulitz/PCM), a genome-scale metabolic model of an organism or community that the file does not name: 11 reactions and 41 genes.

1. L-aspartate:oxygen oxidoreductase, EC 1.4.3.16
   O2, oxygen + Aspartate -> Hydrogen peroxide + iminoaspartate  (chloroplast)
   Genes: LOC125208589

2. NADPH:NAD+ oxidoreductase
   NAD+ + NADPH <-> NADH + NADP+  (chloroplast)

3. NADP+ 2'-phosphohydrolase, EC 3.1.3.108
   H2O, water + NADP+ -> NAD+ + Orthophosphate  (chloroplast)
   Genes: lcl_NC_062969.1_prot_XP_047944139.1_3911
   Note: Evidence and GPR from Uniprot or BRENDA

4. nicotinamide ribonucleotide phosphohydrolase, EC 3.1.3.5
   H2O, water + Nicotinamide D-ribonucleotide -> Orthophosphate + Nicotinamide-beta-riboside  (chloroplast)
   Genes: lcl_NC_062970.1_prot_XP_047946022.1_867
   Note: Evidence and GPR from Uniprot or BRENDA

5. succinate-semialdehyde:NAD+ oxidoreductase, EC 1.2.1.16, 1.2.1.24
   H2O, water + NAD+ + Succinate semialdehyde -> NADH + H+, proton + Succinate  (chloroplast)
   Genes: Potri.016G102000 or Potri.010G174000 or Potri.008G081900
   Note: Evidence and GPR from Uniprot or BRENDA

6. nicotinamide amidohydrolase, EC 3.5.1.19
   H2O, water + H+, proton + Nicotinamide -> Ammonia + Nicotinate  (chloroplast)
   Genes: GRMZM2G022192_T01.CDS or GRMZM5G819320_T01.CDS or GRMZM2G022192_T03.CDS or GRMZM5G819320_T02.CDS or GRMZM2G022192_T02.CDS or GRMZM2G443495_T02.CDS or GRMZM2G053466_T07.CDS or GRMZM2G169087_T01.CDS or GRMZM2G117614_T01.CDS or GRMZM2G053466_T08.CDS or GRMZM2G117614_T04.CDS or GRMZM2G111309_T01.CDS or GRMZM2G053466_T04.CDS or GRMZM2G443495_T04.CDS or GRMZM2G443495_T05.CDS or GRMZM2G159542_T02.CDS or GRMZM2G117614_T03.CDS or GRMZM2G443495_T01.CDS or GRMZM2G053466_T03.CDS or GRMZM2G159542_T01.CDS or GRMZM2G053466_T01.CDS or GRMZM2G053466_T02.CDS or GRMZM2G103825_T01.CDS or GRMZM2G023023_T01.CDS or GRMZM2G053466_T06.CDS or GRMZM2G443495_T03.CDS or GRMZM2G117614_T02.CDS or GRMZM2G053466_T05.CDS
   Note: Evidence and GPR from Uniprot or BRENDA

7. 5-phospho-alpha-D-ribose 1-diphosphate:nicotinate ligase (ADP, diphosphate-forming), EC 6.3.4.21
   H2O, water + Adenosine 5-triphosphate + 5-Phosphoribosyl 1-pyrophosphate + Nicotinate -> Adenosine 5-diphosphate + Orthophosphate + Diphosphate, Pyrophosphate + H+, proton + Nicotinic acid ribonucleotide  (chloroplast)
   Genes: Potri.007G045400 or Potri.005G139800
   Note: Evidence and GPR from Uniprot or BRENDA

8. ATP:nicotinamide-nucleotide adenylyltransferase, EC 2.7.7.1, 2.7.7.18
   Adenosine 5-triphosphate + H+, proton + Nicotinamide D-ribonucleotide -> NAD+ + Diphosphate, Pyrophosphate  (chloroplast)
   Genes: unknown gene
   Note: Evidence and GPR from Uniprot or BRENDA

9. ATP:nicotinamide-nucleotide adenylyltransferase, EC 2.7.7.1, 2.7.7.18
   Adenosine 5-triphosphate + H+, proton + Nicotinic acid ribonucleotide -> Diphosphate, Pyrophosphate + Deamino-NAD+  (chloroplast)
   Genes: Potri.005G032300 or Potri.013G021900 or Potri.T047200
   Note: Evidence and GPR from Uniprot or BRENDA

10. deamido-NAD+:ammonia ligase (AMP-forming), EC 6.3.1.5, 6.3.5.1
   Adenosine 5-triphosphate + Ammonia + Deamino-NAD+ -> NAD+ + Diphosphate, Pyrophosphate + Adenosine 5-monophosphate + H+, proton  (chloroplast)
   Genes: unknown gene
   Note: Evidence and GPR from Uniprot or BRENDA

11. deamido-NAD+:L-glutamine amido-ligase (AMP-forming), EC 6.3.5.1
   H2O, water + Adenosine 5-triphosphate + Glutamine + Deamino-NAD+ -> NAD+ + Diphosphate, Pyrophosphate + Adenosine 5-monophosphate + Glutamate + H+, proton  (chloroplast)
   Genes: Potri.003G143700 or Potri.001G087400
   Note: Evidence and GPR from Uniprot or BRENDA

Subsystem: Nicotinate and nicotinamide metabolism